260223_iJN1463_updated_6 (AzizBenA/iJN1463_plastic_producer): Folate Metabolism
Organism: Pseudomonas putida KT2440
11 reactions and 21 genes.
The model file names no subsystems; reactions are grouped by the subsystem or pathway that their identifiers have in BiGG, VMH, KEGG or MetaCyc, so a group may be only a fragment of its pathway.

1. Glycolaldehyde dehydrogenase, EC 1.2.1.21
   Glycolaldehyde + H2O + NAD+ -> Glycolate + 2 H+ + NADH  (cytosol)
   Genes: aldB-II or aldB-I

2. 2-amino-4-hydroxy-6-hydroxymethyldihydropteridine diphosphokinase
   2 Amino 4 hydroxy 6 hydroxymethyl 7 8 dihydropteridine + ATP -> 2 Amino 4 hydroxy 6 hydroxymethyl 7 8 dihydropteridine diphosphate + AMP + H+  (cytosol)
   Genes: folK or PP_0393

3. Dihydropteroate synthase, EC 2.5.1.15
   2 Amino 4 hydroxy 6 hydroxymethyl 7 8 dihydropteridine diphosphate + 4-Aminobenzoate -> Dihydropteroate + Diphosphate  (cytosol)
   Genes: folP

4. 5 formethyltetrahydrofolate cyclo ligase, EC 6.3.3.2
   5-Formyltetrahydrofolate + ATP -> ADP + 5,10-Methenyltetrahydrofolate + Phosphate  (cytosol)
   Genes: fau

5. Methenyltetrahydrofolate cyclohydrolase, EC 3.5.4.9, 1.5.1.15
   H2O + 5,10-Methenyltetrahydrofolate <-> 10-Formyltetrahydrofolate + H+  (cytosol)
   Genes: folD-II or folD-I

6. Formyltetrahydrofolate deformylase, EC 3.5.1.10
   10-Formyltetrahydrofolate + H2O -> Formate + H+ + 5,6,7,8-Tetrahydrofolate  (cytosol)
   Genes: purU-I or purU-II or purU-III

7. Glycine Cleavage System, EC 1.4.4.2, 1.8.1.4, 2.1.2.10
   Glycine + NAD+ + 5,6,7,8-Tetrahydrofolate -> CO2 + 5,10-Methylenetetrahydrofolate + NADH + Ammonium  (cytosol)
   Genes: (gcvH-II and gcvP-II and gcvT-II and lpdG) or (gcvH-I and gcvP-I and gcvT-I and lpdG)

8. Methylenetetrahydrofolate dehydrogenase (NADP), EC 1.5.1.5
   5,10-Methylenetetrahydrofolate + NADP+ <-> 5,10-Methenyltetrahydrofolate + NADPH  (cytosol)
   Genes: folD-I or folD-II

9. Tetrahydrofolate aminomethyltransferase, EC 2.1.2.10
   H2O + 5,10-Methenyltetrahydrofolate -> 5-Formyltetrahydrofolate + H+  (cytosol)
   Genes: glyA-II or glyA-I

10. Aminomethyltransferase, EC 2.1.2.10
   5-Formyltetrahydrofolate + H+ -> H2O + 5,10-Methenyltetrahydrofolate  (cytosol)
   Genes: gcvT-I or gcvT-II

11. 5,10-methylenetetrahydrofolate reductase (NADH), EC 1.5.1.20
   2 H+ + 5,10-Methylenetetrahydrofolate + NADH -> 5-Methyltetrahydrofolate + NAD+  (cytosol)
   Genes: metF

Genes: folP, fau, purU-I, purU-II, purU-III, aldB-II, aldB-I, gcvH-II, gcvP-II, gcvT-II, lpdG, gcvH-I, gcvP-I, gcvT-I, folK, PP_0393, folD-II, folD-I, metF, glyA-II, glyA-I